Path2Models BMID000000140274: Amino sugar and nucleotide sugar metabolism
Organism: Dehalococcoides sp. (strain VS)
12 reactions and 12 genes.
The model assigns no subsystems; reactions are grouped by the KEGG pathway of their KEGG reaction, so a group may be only a fragment of its pathway. Arrows are two-way because the pipeline did not curate directions.

1. alpha-D-Glucose 6-phosphate ketol-isomerase, EC 5.3.1.9
   beta-D-fructofuranose 6-phosphate(2-) ⇌ alpha-D-glucose 6-phosphate(2-)  (intracellular)
   Genes: DhcVS_450 or MetaCyc_GJ8J_432_MONOMER

2. ATP:alpha-D-glucose 6-phosphotransferase, EC 2.7.1.1, 2.7.1.2
   H(+) + alpha-D-glucose 6-phosphate(2-) + ADP ⇌ ATP + alpha-D-glucose  (intracellular)
   Genes: DhcVS_49

3. Polyphosphate:D-glucose 6-phosphotransferase, EC 2.7.1.63
   an oligophosphate + alpha-D-glucose ⇌ an oligophosphate + alpha-D-glucose 6-phosphate(2-)  (intracellular)
   Genes: DhcVS_49

4. D-mannose-6-phosphate aldose-ketose-isomerase, EC 5.3.1.8
   beta-D-fructofuranose 6-phosphate(2-) ⇌ D-mannopyranose 6-phosphate(2-)  (intracellular)
   Genes: DhcVS_450 or MetaCyc_GJ8J_432_MONOMER

5. D-mannose 6-phosphate 1,6-phosphomutase, EC 5.4.2.8
   alpha-D-mannose 1-phosphate(2-) ⇌ D-mannopyranose 6-phosphate(2-)  (intracellular)
   Genes: DhcVS_451 or MetaCyc_GJ8J_433_MONOMER or MetaCyc_GJ8J_451_MONOMER

6. GTP:alpha-D-mannose-1-phosphate guanylyltransferase, EC 2.7.7.13
   H(+) + GTP + alpha-D-mannose 1-phosphate(2-) ⇌ diphosphate(3-) + GDP-alpha-D-mannose  (intracellular)
   Genes: DhcVS_991 or MetaCyc_GJ8J_452_MONOMER

7. GDP:D-mannose-1-phosphate guanylyltransferase, EC 2.7.7.22
   H(+) + GDP-alpha-D-mannose + phosphate ⇌ H(+) + GDP(2-) + alpha-D-mannose 1-phosphate(2-)  (intracellular)
   Genes: DhcVS_991

8. UTP:N-acetyl-alpha-D-glucosamine-1-phosphate uridylyltransferase, EC 2.7.7.23
   H(+) + diphosphate(3-) + UDP-N-acetyl-alpha-D-glucosamine(2-) ⇌ H(+) + UTP (3-) + N-acetyl-alpha-D-glucosamine 1-phosphate(2-)  (intracellular)
   Genes: DhcVS_470

9. Acetyl-CoA:D-glucosamine-1-phosphate N-acetyltransferase, EC 2.3.1.157
   H(+) + CoA + N-acetyl-alpha-D-glucosamine 1-phosphate(2-) ⇌ acetyl-CoA(4-) + alpha-D-glucosamine 1-phosphate(1-)  (intracellular)
   Genes: DhcVS_470

10. D-Glucosamine 1-phosphate 1,6-phosphomutase, EC 5.4.2.10, 5.4.2.2
   alpha-D-glucosamine 1-phosphate(1-) ⇌ 2-ammonio-2-deoxy-D-glucopyranose 6-phosphate(1-)  (intracellular)
   Genes: DhcVS_469

11. L-glutamine:D-fructose-6-phosphate isomerase (deaminating), EC 2.6.1.16
   L-glutamine zwitterion + beta-D-fructofuranose 6-phosphate(2-) ⇌ 2-ammonio-2-deoxy-D-glucopyranose 6-phosphate(1-) + L-glutamate  (intracellular)
   Genes: DhcVS_472 or MetaCyc_GJ8J_454_MONOMER

12. D-glucosamine-6-phosphate aminohydrolase (ketol isomerizing), EC 3.5.99.6
   H2O + 2-ammonio-2-deoxy-D-glucopyranose 6-phosphate(1-) ⇌ NH4(+) + beta-D-fructofuranose 6-phosphate(2-)  (intracellular)
   Genes: DhcVS_472